Metabolic pathways - Acinonyx jubatus (cheetah) (part 8 of 14)
KEGG pathway aju01100
Organism: Acinonyx jubatus (cheetah) (Eukaryotes > Animals > Mammals > Carnivora)
Derived from the reference map by orthology, which does not show that the pathway is active here.

Further reactions
- Glyoxylate <=> (4R)-4-Hydroxy-2-oxoglutarate. (4R)-4-Hydroxy-2-oxoglutarate <=> Pyruvate + Glyoxylate (R00471, EC 4.1.3.16). Catalysed by 4-hydroxy-2-oxoglutarate aldolase: HOGA1 (106966929).
- (4R)-4-Hydroxy-2-oxoglutarate <=> L-erythro-4-Hydroxyglutamate. L-erythro-4-Hydroxyglutamate + 2-Oxoglutarate <=> (4R)-4-Hydroxy-2-oxoglutarate + L-Glutamate (R05052, EC 2.6.1.1). Catalysed by aspartate aminotransferase, cytoplasmic: GOT1, GOT1L1; aspartate aminotransferase, mitochondrial: GOT2.
- L-erythro-4-Hydroxyglutamate <=> L-1-Pyrroline-3-hydroxy-5-carboxylate. L-1-Pyrroline-3-hydroxy-5-carboxylate + NAD+ + 2 H2O <=> L-erythro-4-Hydroxyglutamate + NADH + H+ (R04444, EC 1.2.1.88). Catalysed by 1-pyrroline-5-carboxylate dehydrogenase: ALDH4A1.
- L-erythro-4-Hydroxyglutamate <=> L-1-Pyrroline-3-hydroxy-5-carboxylate. L-1-Pyrroline-3-hydroxy-5-carboxylate + NADP+ + 2 H2O <=> L-erythro-4-Hydroxyglutamate + NADPH + H+ (R04445, EC 1.2.1.88). Catalysed by 1-pyrroline-5-carboxylate dehydrogenase: ALDH4A1.
- L-erythro-4-Hydroxyglutamate <=> L-4-Hydroxyglutamate semialdehyde. L-erythro-4-Hydroxyglutamate + NADH + H+ <=> L-4-Hydroxyglutamate semialdehyde + NAD+ + H2O (R05051, EC 1.2.1.88). Catalysed by 1-pyrroline-5-carboxylate dehydrogenase: ALDH4A1.
- L-Serine + Glyoxylate <=> Glycine + Hydroxypyruvate. L-Serine + Pyruvate <=> Hydroxypyruvate + L-Alanine (R00585, EC 2.6.1.51). Catalysed by alanine-glyoxylate transaminase / serine-glyoxylate transaminase / serine-pyruvate transaminase: AGXT.
- Pyridoxine <=> Pyridoxine phosphate. ATP + Pyridoxine <=> ADP + Pyridoxine phosphate (R01909, EC 2.7.1.35). Catalysed by pyridoxine kinase: PDXK (106985651).
- Pyridoxine <=> Pyridoxine phosphate. Pyridoxine + Orthophosphate <=> Pyridoxine phosphate + H2O (R01911, EC 3.1.3.74). Catalysed by pyridoxal phosphatase: PDXP (106981047); pyridoxal phosphate phosphatase PHOSPHO2: PHOSPHO2 (106987668).
- Hydroxypyruvate <=> 2-Hydroxy-3-oxopropanoate (R01394, EC 5.3.1.22). Catalysed by hydroxypyruvate isomerase: HYI (106970214).
- Glycine <=> L-2-Amino-3-oxobutanoic acid. Acetyl-CoA + Glycine <=> CoA + L-2-Amino-3-oxobutanoic acid (R00371, EC 2.3.1.29). Catalysed by glycine C-acetyltransferase: GCAT (106981020).
- Glycine <=> L-Threonine. L-Threonine <=> Glycine + Acetaldehyde (R00751, EC 4.1.2.48). Catalysed by threonine aldolase: 106981894.
- L-Threonine <=> L-2-Amino-3-oxobutanoic acid. L-Threonine + NAD+ <=> L-2-Amino-3-oxobutanoic acid + NADH + H+ (R01465, EC 1.1.1.103). Catalysed by threonine 3-dehydrogenase: 106975805.
- L-Aspartate <=> N-Acetyl-L-aspartate. Acetyl-CoA + L-Aspartate <=> CoA + N-Acetyl-L-aspartate (R00487, EC 2.3.1.17). Catalysed by aspartate N-acetyltransferase: ASPNAT (128314599).
- L-Aspartate <=> N-Acetyl-L-aspartate. N-Acetyl-L-aspartate + H2O <=> Acetate + L-Aspartate (R00488, EC 3.5.1.15). Catalysed by aspartoacylase: ASPA (106987366).
- D-Aspartate <=> Oxaloacetate. D-Aspartate + H2O + Oxygen <=> Oxaloacetate + Ammonia + Hydrogen peroxide (R00359, EC 1.4.3.1). Catalysed by D-aspartate oxidase: DDO (106968899).
- Acetate <=> Acetyl-CoA. Acetyl-CoA + H2O <=> CoA + Acetate (R00227, EC 3.1.2.1). Catalysed by acetyl-CoA hydrolase: ACOT12 (106967948).
- Acetate <=> Acetyl adenylate. ATP + Acetate <=> Diphosphate + Acetyl adenylate (R00316, EC 6.2.1.1). Catalysed by acetyl-CoA synthetase: ACSS2, ACSS1.
- Acetyl adenylate <=> Acetyl-CoA. Acetyl adenylate + CoA <=> AMP + Acetyl-CoA (R00236, EC 6.2.1.1). Catalysed by acetyl-CoA synthetase: ACSS2, ACSS1.
- Acetaldehyde <=> Acetate. Acetaldehyde + NAD+ + H2O <=> Acetate + NADH + H+ (R00710, EC 1.2.1.3). Catalysed by aldehyde dehydrogenase (NAD+): ALDH1B1, ALDH3A2, ALDH2, ALDH16A1; aldehyde dehydrogenase family 9 member A1: ALDH9A1; aldehyde dehydrogenase family 7 member A1: ALDH7A1.
- Acetaldehyde <=> Acetate. Acetaldehyde + NADP+ + H2O <=> Acetate + NADPH + H+ (R00711, EC 1.2.1.5). Catalysed by aldehyde dehydrogenase (NAD(P)+): ALDH3B1, ALDH3B2, ALDH3A1.
- Pyruvate <=> (R)-Lactate. (R)-Lactate + 2 Ferricytochrome c <=> Pyruvate + 2 Ferrocytochrome c + 2 H+ (R00197, EC 1.1.2.4). Catalysed by D-lactate dehydrogenase (cytochrome): LDHD (106988723).
- Acetyl phosphate <=> Acetate. Acetyl phosphate + H2O <=> Acetate + Orthophosphate (R00317, EC 3.6.1.7). Catalysed by acylphosphatase: ACYP1 (106974415), ACYP2 (106977179).
- Pyruvate <=> Acetyl-CoA. Pyruvate + CoA + NAD+ <=> Acetyl-CoA + CO2 + NADH + H+ (R00209, EC 1.2.1.104). Catalysed by pyruvate dehydrogenase E1 component subunit alpha: PDHA1 (106981925), PDHA2 (106983779); pyruvate dehydrogenase E1 component subunit beta: PDHB (106968838); dihydrolipoyl dehydrogenase: DLD; pyruvate dehydrogenase E2 component (dihydrolipoyllysine-residue acetyltransferase): DLAT (106984211).
- Pyruvate <=> (S)-Lactate. (S)-Lactate + NAD+ <=> Pyruvate + NADH + H+ (R00703, EC 1.1.1.27). Catalysed by L-lactate dehydrogenase: LDHB (106967972), LDHAL6B (106975726), 106977238, 106987487, 106987491.
- Pyruvate <=> L-Cysteine. L-Cysteine + H2O <=> Hydrogen sulfide + Pyruvate + Ammonia (R00782, EC 4.4.1.1, 4.4.1.13). Catalysed by kynurenine---oxoglutarate transaminase / cysteine-S-conjugate beta-lyase / glutamine---phenylpyruvate transaminase: KYAT1, KYAT3; cystathionine gamma-lyase: CTH.
- L-Cystine <=> Thiocysteine. L-Cystine + H2O <=> Pyruvate + Ammonia + Thiocysteine (R02408, EC 4.4.1.1, 4.4.1.13). Catalysed by kynurenine---oxoglutarate transaminase / cysteine-S-conjugate beta-lyase / glutamine---phenylpyruvate transaminase: KYAT1, KYAT3; cystathionine gamma-lyase: CTH.
- L-Cysteate <=> 3-Sulfopyruvate. L-Cysteate + 2-Oxoglutarate <=> 3-Sulfopyruvate + L-Glutamate (R02433, EC 2.6.1.1). Catalysed by aspartate aminotransferase, cytoplasmic: GOT1, GOT1L1; aspartate aminotransferase, mitochondrial: GOT2.
- Pyruvate <=> Mercaptopyruvate. Mercaptopyruvate + Thioredoxin <=> Hydrogen sulfide + Pyruvate + Thioredoxin disulfide (R03105, EC 2.8.1.2). Catalysed by thiosulfate/3-mercaptopyruvate sulfurtransferase: TST (106981030), MPST (113602733).
- Mercaptopyruvate <=> L-Cysteine. L-Cysteine + 2-Oxoglutarate <=> Mercaptopyruvate + L-Glutamate (R00895, EC 2.6.1.3). Catalysed by cysteine transaminase: CISD1 (106973135).
- 3-Sulfinylpyruvate <=> 3-Sulfino-L-alanine. 3-Sulfino-L-alanine + 2-Oxoglutarate <=> 3-Sulfinylpyruvate + L-Glutamate (R02619, EC 2.6.1.1). Catalysed by aspartate aminotransferase, cytoplasmic: GOT1, GOT1L1; aspartate aminotransferase, mitochondrial: GOT2.
- 3-Sulfino-L-alanine <=> L-Cysteine. L-Cysteine + Oxygen <=> 3-Sulfino-L-alanine (R00893, EC 1.13.11.20). Catalysed by cysteine dioxygenase: CDO1 (106978916).
- L-Cysteine + [Enzyme]-cysteine <=> [Enzyme]-S-sulfanylcysteine. [Enzyme]-cysteine + L-Cysteine <=> [Enzyme]-S-sulfanylcysteine + L-Alanine (R07460, EC 2.8.1.7). Catalysed by cysteine desulfurase: NFS1 (106974211).
- 3-Sulfino-L-alanine <=> Hypotaurine. 3-Sulfino-L-alanine <=> Hypotaurine + CO2 (R02466, EC 4.1.1.15, 4.1.1.29). Catalysed by glutamate decarboxylase: 106986993, GAD2, GAD1; sulfinoalanine decarboxylase / aspartate 1-decarboxylase: GADL1, CSAD.
- Taurine <=> L-Cysteate. L-Cysteate <=> Taurine + CO2 (R01682, EC 4.1.1.15, 4.1.1.29). Catalysed by glutamate decarboxylase: 106986993, GAD2, GAD1; sulfinoalanine decarboxylase / aspartate 1-decarboxylase: GADL1, CSAD.
- Hypotaurine <=> Taurine. Hypotaurine + NADPH + H+ + Oxygen <=> Taurine + NADP+ + H2O (R12959, EC 1.8.1.-). Catalysed by dimethylaniline monooxygenase (N-oxide forming) / hypotaurine monooxygenase: 106965588, FMO4 (106966195), FMO1 (106966196), FMO2 (106966197), 106966198, 106966227, FMO5 (106985833).
- Mercaptopyruvate <=> L-Cysteine. L-Cysteine + 2-Oxoglutarate <=> Mercaptopyruvate + Glutamate (R00896, EC 2.6.1.1). Catalysed by aspartate aminotransferase, cytoplasmic: GOT1, GOT1L1; aspartate aminotransferase, mitochondrial: GOT2.
- Phosphoenolpyruvate <=> Pyruvate. Nucleoside triphosphate + Pyruvate <=> NDP + Phosphoenolpyruvate (R02320, EC 2.7.1.40). Catalysed by pyruvate kinase: PKM; pyruvate kinase isozymes R/L: PKLR.
- Oxaloacetate <=> L-Aspartate. L-Aspartate + H2O + Oxygen <=> Oxaloacetate + Ammonia + Hydrogen peroxide (R00357, EC 1.4.3.2). Catalysed by L-amino-acid oxidase: 106970164, IL4I1.
- 2-Oxoglutarate <=> Succinyl-CoA. 2-Oxoglutarate + CoA + NAD+ <=> Succinyl-CoA + CO2 + NADH + H+ (R08549, EC 1.2.1.105). Catalysed by 2-oxoglutarate dehydrogenase E1 component: OGDH, OGDHL; dihydrolipoyl dehydrogenase: DLD; 2-oxoglutarate dehydrogenase E2 component (dihydrolipoamide succinyltransferase): DLST.
- D-Glutamate <=> D-Glutamine. D-Glutamine + H2O <=> D-Glutamate + Ammonia (R01579, EC 3.5.1.2). Catalysed by glutaminase: GLS, GLS2.
- D-Glutamate <=> 5-Oxo-D-proline. D-Glutamate <=> 5-Oxo-D-proline + H2O (R01583, EC 4.2.1.48). Catalysed by D-glutamate cyclase: DGLUCY (106987920).
- trans,trans-Farnesyl diphosphate <=> Squalene. 2 trans,trans-Farnesyl diphosphate + NADPH + H+ <=> Squalene + 2 Diphosphate + NADP+ (R06223, EC 2.5.1.21). Catalysed by farnesyl-diphosphate farnesyltransferase: FDFT1.
- Lanosterol <=> 4,4-Dimethyl-5alpha-cholesta-8,14,24-trien-3beta-ol. Lanosterol + 6 Reduced ferredoxin + 6 H+ + 3 Oxygen <=> 4,4-Dimethyl-5alpha-cholesta-8,14,24-trien-3beta-ol + Formate + 6 Oxidized ferredoxin + 4 H2O (R12323, EC 1.14.15.36). Catalysed by sterol 14alpha-demethylase: 106969977.
- Zymosterol <=> 5alpha-Cholesta-7,24-dien-3beta-ol (R04804, EC 5.3.3.5). Catalysed by cholestenol Delta-isomerase: EBP.
- Desmosterol <=> Cholesterol. Cholesterol + NADP+ <=> Desmosterol + H+ + NADPH (R01457, EC 1.3.1.72). Catalysed by Delta24-sterol reductase: DHCR24.
- 7-Dehydrodesmosterol <=> 7-Dehydrocholesterol. 7-Dehydrodesmosterol + NADPH + H+ <=> 7-Dehydrocholesterol + NADP+ (R07507, EC 1.3.1.72). Catalysed by Delta24-sterol reductase: DHCR24.
- Lathosterol <=> 5alpha-Cholesta-7,24-dien-3beta-ol. Lathosterol + NADP+ <=> 5alpha-Cholesta-7,24-dien-3beta-ol + NADPH + H+ (R05703, EC 1.3.1.72). Catalysed by Delta24-sterol reductase: DHCR24.
- 2-Methylpropanoyl-CoA <=> 2-Methylprop-2-enoyl-CoA. 2-Methylpropanoyl-CoA + Acceptor <=> 2-Methylprop-2-enoyl-CoA + Reduced acceptor (R02661, EC 1.3.8.1, 1.3.8.5, 1.3.8.7, 1.3.99.-). Catalysed by butyryl-CoA dehydrogenase: ACADS; acyl-CoA dehydrogenase: ACADM; short-chain 2-methylacyl-CoA dehydrogenase: ACADSB; isobutyryl-CoA dehydrogenase: ACAD8 (106975154).
- 2-Methylprop-2-enoyl-CoA <=> (S)-3-Hydroxyisobutyryl-CoA. 2-Methylprop-2-enoyl-CoA + H2O <=> (S)-3-Hydroxyisobutyryl-CoA (R04224, EC 4.2.1.17). Catalysed by enoyl-CoA hydratase: ECHS1; enoyl-CoA hydratase / 3-hydroxyacyl-CoA dehydrogenase / 3,2-trans-enoyl-CoA isomerase: EHHADH; enoyl-CoA hydratase / long-chain 3-hydroxyacyl-CoA dehydrogenase: HADHA.
- (S)-3-Hydroxyisobutyryl-CoA <=> (S)-3-Hydroxyisobutyrate. (S)-3-Hydroxyisobutyryl-CoA + H2O <=> CoA + (S)-3-Hydroxyisobutyrate (R05064, EC 3.1.2.4). Catalysed by 3-hydroxyisobutyryl-CoA hydrolase: HIBCH.
- (S)-3-Hydroxyisobutyrate <=> (S)-Methylmalonate semialdehyde. (S)-3-Hydroxyisobutyrate + NAD+ <=> (S)-Methylmalonate semialdehyde + NADH + H+ (R05066, EC 1.1.1.31). Catalysed by 3-hydroxyisobutyrate dehydrogenase: HIBADH (106987661).
- (S)-Methylmalonate semialdehyde <=> Propanoyl-CoA. (S)-Methylmalonate semialdehyde + CoA + NAD+ <=> Propanoyl-CoA + CO2 + NADH + H+ (R00935, EC 1.2.1.27). Catalysed by malonate-semialdehyde dehydrogenase (acetylating) / methylmalonate-semialdehyde dehydrogenase: ALDH6A1.
- (S)-Methylmalonate semialdehyde <=> Methylmalonate. (S)-Methylmalonate semialdehyde + NAD+ + H2O <=> Methylmalonate + NADH + H+ (R03869, EC 1.2.1.3). Catalysed by aldehyde dehydrogenase (NAD+): ALDH1B1, ALDH3A2, ALDH2, ALDH16A1; aldehyde dehydrogenase family 9 member A1: ALDH9A1; aldehyde dehydrogenase family 7 member A1: ALDH7A1.
- (S)-Methylmalonate semialdehyde <=> Methylmalonate. Methylmalonate + Hydrogen peroxide <=> (S)-Methylmalonate semialdehyde + Oxygen + H2O (R03871, EC 1.2.3.1). Catalysed by aldehyde oxidase: 106979979.
- (S)-Methylmalonate semialdehyde <=> L-3-Aminoisobutanoate. L-3-Aminoisobutanoate + 2-Oxoglutarate <=> (S)-Methylmalonate semialdehyde + L-Glutamate (R04188, EC 2.6.1.22). Catalysed by 4-aminobutyrate aminotransferase / (S)-3-amino-2-methylpropionate transaminase: ABAT.
- 2-Methylpropanoyl-CoA <=> [Dihydrolipoyllysine-residue (2-methylpropanoyl)transferase] S-(2-methylpropanoyl)dihydrolipoyllysine. 2-Methylpropanoyl-CoA + Enzyme N6-(dihydrolipoyl)lysine <=> CoA + [Dihydrolipoyllysine-residue (2-methylpropanoyl)transferase] S-(2-methylpropanoyl)dihydrolipoyllysine (R02662, EC 2.3.1.168). Catalysed by 2-oxoisovalerate dehydrogenase E2 component (dihydrolipoyl transacylase): DBT.
- (9Z,12Z,15Z)-Octadecatrienoic acid <=> Phosphatidylcholine. Phosphatidylcholine + H2O <=> 1-Acyl-sn-glycero-3-phosphocholine + (9Z,12Z,15Z)-Octadecatrienoic acid (R07859, EC 3.1.1.4). Catalysed by secretory phospholipase A2: 106970474, PLA2G12B (106970962), PLA2G1B (106971639), PLA2G3 (106983315), PLA2G2F (106983383), PLA2G5 (106983396), 106983397, PLA2G2C (106988000), PLA2G2D (113599506); phospholipase B1, membrane-associated: PLB1 (106967918); cytosolic phospholipase A2: PLA2G4E (106968512), 106968514, PLA2G4F (106968562), PLA2G4D (106968584), PLA2G4A (106977949); calcium-independent phospholipase A2: PLA2G6 (106981012); HRAS-like suppressor 3: 106981690, 106981727.
- Phosphatidylcholine <=> Phosphatidate. Phosphatidylcholine + H2O <=> Phosphatidate + Choline (R01310, EC 3.1.4.4). Catalysed by phospholipase D1/2: PLD2 (106972398), PLD1 (106990052); phospholipase D3/4: PLD3 (106979601), PLD4 (113601491).
- Phosphatidylcholine <=> Phosphatidylserine. Phosphatidylcholine + L-Serine <=> Phosphatidylserine + Choline (R07377). Catalysed by phosphatidylserine synthase 1: PTDSS1 (106983841).
- (9Z,12Z,15Z)-Octadecatrienoic acid <=> Phosphatidylcholine. Phosphatidylcholine + H2O <=> 2-Acyl-sn-glycero-3-phosphocholine + (9Z,12Z,15Z)-Octadecatrienoic acid (R07860, EC 3.1.1.32). Catalysed by HRAS-like suppressor 3: 106981690, 106981727.
- Phenylpyruvate <=> 2-Hydroxyphenylacetate. Phenylpyruvate + Oxygen <=> 2-Hydroxyphenylacetate + CO2 (R01372, EC 1.13.11.27). Catalysed by 4-hydroxyphenylpyruvate dioxygenase: HPD.
- Phenylpyruvate <=> 2-Hydroxy-3-phenylpropenoate (R01378, EC 5.3.2.1). Catalysed by phenylpyruvate tautomerase: MIF (106988287).
- L-Phenylalanine <=> Phenylpyruvate. L-Phenylalanine + H2O + Oxygen <=> Phenylpyruvate + Ammonia + Hydrogen peroxide (R00689, EC 1.4.3.2). Catalysed by L-amino-acid oxidase: 106970164, IL4I1.
- Phenylacetic acid <=> Phenylacetaldehyde. Phenylacetaldehyde + NAD+ + H2O <=> Phenylacetic acid + NADH + H+ (R02536, EC 1.2.1.5). Catalysed by aldehyde dehydrogenase (NAD(P)+): ALDH3B1, ALDH3B2, ALDH3A1.
- Phenylacetic acid <=> Phenylacetaldehyde. Phenylacetaldehyde + NADP+ + H2O <=> Phenylacetic acid + NADPH + H+ (R02537, EC 1.2.1.5). Catalysed by aldehyde dehydrogenase (NAD(P)+): ALDH3B1, ALDH3B2, ALDH3A1.
- 3-Fumarylpyruvate <=> Fumarate + Pyruvate. 3-Fumarylpyruvate + H2O <=> Fumarate + Pyruvate (R01085, EC 3.7.1.5). Catalysed by acylpyruvate hydrolase: FAHD1 (106982786).
- Gentisate aldehyde <=> 2,5-Dihydroxybenzoate. 2,5-Dihydroxybenzoate + Hydrogen peroxide <=> Gentisate aldehyde + Oxygen + H2O (R02657, EC 1.2.3.1). Catalysed by aldehyde oxidase: 106979979.
- L-Phenylalanine <=> Phenethylamine. L-Phenylalanine <=> Phenethylamine + CO2 (R00699, EC 4.1.1.28). Catalysed by aromatic-L-amino-acid/L-tryptophan decarboxylase: DDC.
- L-Phenylalanine <=> L-Tyrosine. Tetrahydrobiopterin + L-Phenylalanine + Oxygen <=> Dihydrobiopterin + L-Tyrosine + H2O (R01795, EC 1.14.16.1). Catalysed by phenylalanine-4-hydroxylase: PAH (106971908).
- L-Tyrosine + 3,4-Dihydroxy-L-phenylalanine <=> Dopaquinone. 3,4-Dihydroxy-L-phenylalanine + L-Tyrosine + Oxygen <=> Dopaquinone + 3,4-Dihydroxy-L-phenylalanine + H2O (R02078, EC 1.14.18.1). Catalysed by tyrosinase: TYR.
- 3-(4-Hydroxyphenyl)pyruvate <=> 2-Hydroxy-3-(4-hydroxyphenyl)propenoate (R03342, EC 5.3.2.1). Catalysed by phenylpyruvate tautomerase: MIF.
- 4-Hydroxyphenylacetaldehyde <=> 4-Hydroxyphenylacetate. 4-Hydroxyphenylacetaldehyde + NAD+ + H2O <=> 4-Hydroxyphenylacetate + NADH + H+ (R02695, EC 1.2.1.5). Catalysed by aldehyde dehydrogenase (NAD(P)+): ALDH3B1, ALDH3B2, ALDH3A1.
- 4-Hydroxyphenylacetaldehyde <=> 4-Hydroxyphenylacetate. 4-Hydroxyphenylacetaldehyde + NADP+ + H2O <=> 4-Hydroxyphenylacetate + NADPH + H+ (R02697, EC 1.2.1.5). Catalysed by aldehyde dehydrogenase (NAD(P)+): ALDH3B1, ALDH3B2, ALDH3A1.
- Mandelonitrile <=> Prunasin. Prunasin + H2O <=> Mandelonitrile + D-Glucose (R02558, EC 3.2.1.21). Catalysed by beta-glucosidase: 106986839.
- Prunasin <=> Amygdalin. Prunasin + D-Glucose <=> Amygdalin + H2O (R02985, EC 3.2.1.21). Catalysed by beta-glucosidase: 106986839.
- Quercetin <=> Isoquercitrin. Isoquercitrin + H2O <=> Quercetin + beta-D-Glucose (R13065, EC 3.2.1.21). Catalysed by beta-glucosidase: 106986839.
- 4-Coumaryl alcohol <=> p-Hydroxyphenyl lignin (R04007, EC 1.11.1.7). Catalysed by peroxiredoxin 6: PRDX6 (106979850).
- Coniferyl alcohol <=> Guaiacyl lignin (R02596, EC 1.11.1.7). Catalysed by peroxiredoxin 6: PRDX6.
- Sinapyl alcohol <=> Syringyl lignin (R03919, EC 1.11.1.7). Catalysed by peroxiredoxin 6: PRDX6.
- cis-Aconitate <=> Itaconate. cis-Aconitate <=> Itaconate + CO2 (R02243, EC 4.1.1.6). Catalysed by aconitate decarboxylase: ACOD1 (106965754).
- Citrate <=> beta-Citryl-L-glutamate. ATP + Citrate + L-Glutamate <=> ADP + Orthophosphate + beta-Citryl-L-glutamate (R10677, EC 6.3.1.17). Catalysed by beta-citrylglutamate/N-acetylaspartylglutamate synthase: RIMKLB (106965320).
- 3-Phospho-D-glyceroyl phosphate <=> 2,3-Bisphospho-D-glycerate (R01662, EC 5.4.2.4). Catalysed by bisphosphoglycerate/phosphoglycerate mutase: BPGM.
- 2,3-Bisphospho-D-glycerate <=> 3-Phospho-D-glycerate. 2,3-Bisphospho-D-glycerate + Protein histidine <=> 3-Phospho-D-glycerate + Protein N(tau)-phospho-L-histidine (R01516, EC 5.4.2.11). Catalysed by bisphosphoglycerate/phosphoglycerate mutase: BPGM.
- 2,3-Bisphospho-D-glycerate <=> 2-Phospho-D-glycerate. 2,3-Bisphospho-D-glycerate + H2O <=> 2-Phospho-D-glycerate + Orthophosphate (R09532, EC 3.1.3.80). Catalysed by multiple inositol-polyphosphate phosphatase / 2,3-bisphosphoglycerate 3-phosphatase: MINPP1 (106980974).
- D-Ribulose 5-phosphate <=> D-Ribulose. ATP + D-Ribulose <=> ADP + D-Ribulose 5-phosphate (R01526, EC 2.7.1.47). Catalysed by D-ribulokinase: FGGY (106975055).
- GTP <=> GMP. GTP + H2O <=> GMP + Diphosphate (R00426, EC 3.6.1.9). Catalysed by ectonucleotide pyrophosphatase/phosphodiesterase family member 1/3: ENPP1, ENPP3.
- GMP <=> GDP. GDP + H2O <=> GMP + Orthophosphate (R00328, EC 3.6.1.5, 3.6.1.6). Catalysed by apyrase: ENTPD3, ENTPD1, ENTPD8; ectonucleoside triphosphate diphosphohydrolase 5/6: ENTPD5 (106974434), ENTPD6 (106980293); ectonucleoside triphosphate diphosphohydrolase 4: ENTPD4 (106981113).
- GDP <=> GTP. GTP + H2O <=> GDP + Orthophosphate (R00335, EC 3.6.1.5). Catalysed by apyrase: ENTPD3, ENTPD1, ENTPD8.
- Guanosine 3'-diphosphate 5'-triphosphate <=> Guanosine 3',5'-bis(diphosphate). Guanosine 3'-diphosphate 5'-triphosphate + H2O <=> Guanosine 3',5'-bis(diphosphate) + Orthophosphate (R03409, EC 3.6.1.11). Catalysed by exopolyphosphatase: PRUNE1 (106979804).
- Guanosine 3',5'-bis(diphosphate) <=> GDP. Guanosine 3',5'-bis(diphosphate) + H2O <=> GDP + Diphosphate (R00336, EC 3.1.7.2). Catalysed by guanosine-3',5'-bis(diphosphate) 3'-pyrophosphohydrolase: HDDC3 (106965938).
- GDP <=> GTP. GTP + Pyruvate <=> GDP + Phosphoenolpyruvate (R00430, EC 2.7.1.40). Catalysed by pyruvate kinase: PKM; pyruvate kinase isozymes R/L: PKLR.
- GTP <=> 3',5'-Cyclic GMP. GTP <=> 3',5'-Cyclic GMP + Diphosphate (R00434, EC 4.6.1.1, 4.6.1.2). Catalysed by adenylate cyclase 1: ADCY1 (106968223); adenylate cyclase 2: ADCY2 (106971248); adenylate cyclase 3: ADCY3 (106989109); adenylate cyclase 4: ADCY4 (106987869); adenylate cyclase 5: ADCY5 (106984082); adenylate cyclase 6: ADCY6 (106969297); adenylate cyclase 7: ADCY7 (106985835); adenylate cyclase 8: ADCY8 (106976879); adenylate cyclase 9: ADCY9 (106978803); adenylate cyclase 10: ADCY10 (106966216), 106985419; guanylate cyclase soluble subunit alpha: GUCY1A1 (106982463), GUCY1A2 (106983909); guanylate cyclase soluble subunit beta: GUCY1B1 (106982460); heat-stable enterotoxin receptor: GUCY2C (106965660); guanylate cyclase 2D/E: GUCY2D (106972445), 106976443; guanylate cyclase 2F: GUCY2F (106973153); atrial natriuretic peptide receptor 1: NPR1 (106987270); atrial natriuretic peptide receptor 2: NPR2 (106981295); guanylate cyclase 2G: 106984748.
- 3',5'-Cyclic GMP <=> GMP. 3',5'-Cyclic GMP + H2O <=> GMP (R01234, EC 3.1.4.17, 3.1.4.35). Catalysed by rod cGMP-specific 3',5'-cyclic phosphodiesterase subunit alpha: PDE6A (106985389); cGMP-inhibited 3',5'-cyclic phosphodiesterase B: PDE3B (106989114); dual 3',5'-cyclic-AMP and -GMP phosphodiesterase 11: PDE11A (106988775); calcium/calmodulin-dependent 3',5'-cyclic nucleotide phosphodiesterase: PDE1C (106968663), PDE1B (106982818), PDE1A (106988438); rod cGMP-specific 3',5'-cyclic phosphodiesterase subunit beta: PDE6B (106981835); cone cGMP-specific 3',5'-cyclic phosphodiesterase subunit alpha': PDE6C (106965846); retinal rod rhodopsin-sensitive cGMP 3',5'-cyclic phosphodiesterase subunit delta: PDE6D (106980994); retinal rod rhodopsin-sensitive cGMP 3',5'-cyclic phosphodiesterase subunit gamma: PDE6G (106987398); retinal cone rhodopsin-sensitive cGMP 3',5'-cyclic phosphodiesterase subunit gamma: PDE6H (106965672); high affinity cGMP-specific 3',5'-cyclic phosphodiesterase 9: PDE9A (106985642); cGMP-specific 3',5'-cyclic phosphodiesterase: PDE5A (106979573); cGMP-dependent 3',5'-cyclic phosphodiesterase: PDE2A (106970928); cAMP and cAMP-inhibited cGMP 3',5'-cyclic phosphodiesterase 10: PDE10A (106985034); cGMP-inhibited 3',5'-cyclic phosphodiesterase A: PDE3A (106977145).
- Guanine <=> GMP. GMP + Diphosphate <=> Guanine + 5-Phospho-alpha-D-ribose 1-diphosphate (R01229, EC 2.4.2.8). Catalysed by hypoxanthine phosphoribosyltransferase: 106965401, HPRT1 (106981596).
- Xanthine <=> Xanthosine 5'-phosphate. Xanthosine 5'-phosphate + Diphosphate <=> Xanthine + 5-Phospho-alpha-D-ribose 1-diphosphate (R02142, EC 2.4.2.8). Catalysed by hypoxanthine phosphoribosyltransferase: 106965401, HPRT1.
- Xanthosine 5'-phosphate <=> Xanthosine. Xanthosine 5'-phosphate + H2O <=> Xanthosine + Orthophosphate (R02719, EC 3.1.3.5). Catalysed by 5'-nucleotidase: NT5C2, NT5DC4, NT5C1B, NT5M, NT5C, NT5C1A; 5'-nucleotidase: NT5E.
- Xanthosine <=> Xanthine. Xanthosine + Orthophosphate <=> Xanthine + alpha-D-Ribose 1-phosphate (R02297, EC 2.4.2.1). Catalysed by purine-nucleoside phosphorylase: PNP.
- 1-Methylxanthine <=> 1,7-Dimethylxanthine. 1,7-Dimethylxanthine <=> 1-Methylxanthine (R07943, EC 1.14.14.1). Catalysed by cytochrome P450 family 1 subfamily A2: 106979449.
- 1,7-Dimethylxanthine <=> 5-Acetylamino-6-formylamino-3-methyluracil (R07940, EC 2.3.1.5). Catalysed by arylamine N-acetyltransferase: 106976139.
- 1,7-Dimethylxanthine <=> 1,7-Dimethyluric acid (R07945, EC 1.14.14.1). Catalysed by cytochrome P450 family 1 subfamily A2: 106979449.
- 1,7-Dimethylxanthine <=> 1,7-Dimethyluric acid. 1,7-Dimethylxanthine + Oxygen + H2O <=> 1,7-Dimethyluric acid + Hydrogen peroxide (R07977, EC 1.17.3.2). Catalysed by xanthine dehydrogenase/oxidase: XDH.
- dGTP <=> dGMP. dGTP + H2O <=> dGMP + Diphosphate (R01855, EC 3.6.1.-). Catalysed by XTP/dITP diphosphohydrolase: ITPA (106980176).
- Deoxyguanosine <=> dGMP. ATP + Deoxyguanosine <=> ADP + dGMP (R01967, EC 2.7.1.113). Catalysed by deoxycitidine/deoxyadenosine/deoxyguanosine kinase: DCK (106983696); deoxyguanosine kinase: DGUOK (106967735).
- Deoxyguanosine <=> dGMP. dGMP + H2O <=> Deoxyguanosine + Orthophosphate (R01968, EC 3.1.3.5, 3.1.3.89). Catalysed by 5'-nucleotidase: NT5C2, NT5DC4, NT5C1B, NT5M, NT5C, NT5C1A; 5'-deoxynucleotidase: HDDC2 (106986147); 5'-nucleotidase: NT5E.
- Deoxyguanosine <=> Guanine. Deoxyguanosine + Orthophosphate <=> Guanine + 2-Deoxy-D-ribose 1-phosphate (R01969, EC 2.4.2.1). Catalysed by purine-nucleoside phosphorylase: PNP.
- Dihydrofolate <=> Folate. Dihydrofolate + NAD+ <=> Folate + NADH + H+ (R02235, EC 1.5.1.3). Catalysed by dihydrofolate reductase: DHFR.
- Folate <=> Tetrahydrofolate. Tetrahydrofolate + 2 NAD+ <=> Folate + 2 NADH + 2 H+ (R00937, EC 1.5.1.3). Catalysed by dihydrofolate reductase: DHFR.
- Tetrahydrofolate <=> 10-Formyltetrahydrofolate. 10-Formyltetrahydrofolate + NADP+ + H2O <=> Tetrahydrofolate + CO2 + NADPH + H+ (R00941, EC 1.5.1.6). Catalysed by formyltetrahydrofolate dehydrogenase: 106968242, ALDH1L2 (106971881), ALDH1L1 (106985431).
- 5,10-Methylenetetrahydrofolate <=> 5-Methyltetrahydrofolate. 5-Methyltetrahydrofolate + NADP+ <=> 5,10-Methylenetetrahydrofolate + NADPH + H+ (R01224, EC 1.5.1.53). Catalysed by methylenetetrahydrofolate reductase (NADPH): MTHFR (106971872).
- Tetrahydrofolate <=> Folinic acid. Folinic acid + L-Glutamate <=> Tetrahydrofolate + N-Formyl-L-glutamate (R03189, EC 2.1.2.5). Catalysed by glutamate formiminotransferase / formiminotetrahydrofolate cyclodeaminase: FTCD.
- Folinic acid <=> 5,10-Methenyltetrahydrofolate. ATP + Folinic acid + H+ <=> ADP + Orthophosphate + 5,10-Methenyltetrahydrofolate (R02301, EC 6.3.3.2). Catalysed by 5-formyltetrahydrofolate cyclo-ligase: MTHFS (106988496).
- 5,10-Methenyltetrahydrofolate <=> 5-Formiminotetrahydrofolate. 5-Formiminotetrahydrofolate + H+ <=> 5,10-Methenyltetrahydrofolate + Ammonia (R02302, EC 4.3.1.4). Catalysed by glutamate formiminotransferase / formiminotetrahydrofolate cyclodeaminase: FTCD.
- Tetrahydrofolate <=> 10-Formyltetrahydrofolate. L-Methionyl-tRNA + 10-Formyltetrahydrofolate <=> Tetrahydrofolate + N-Formylmethionyl-tRNA (R03940, EC 2.1.2.9). Catalysed by methionyl-tRNA formyltransferase: MTFMT (106989654).
- Tetrahydrofolate <=> 5,10-Methenyltetrahydrofolate. 5'-Phosphoribosylglycinamide + 5,10-Methenyltetrahydrofolate + H2O <=> 5'-Phosphoribosyl-N-formylglycinamide + Tetrahydrofolate (R04326, EC 2.1.2.2). Catalysed by phosphoribosylamine--glycine ligase / phosphoribosylglycinamide formyltransferase / phosphoribosylformylglycinamidine cyclo-ligase: GART.
- Folate <=> Tetrahydrofolate. Tetrahydrofolate + 2 NADP+ <=> Folate + 2 NADPH + 2 H+ (R00940, EC 1.5.1.3). Catalysed by dihydrofolate reductase: DHFR.
- Dihydrofolate <=> Folate. Dihydrofolate + NADP+ <=> Folate + NADPH + H+ (R02236, EC 1.5.1.3). Catalysed by dihydrofolate reductase: DHFR.
- L-Methionine <=> 4-Methylthio-2-oxobutanoic acid. L-Methionine + H2O + Oxygen <=> 4-Methylthio-2-oxobutanoic acid + Ammonia + Hydrogen peroxide (R00648, EC 1.4.3.2). Catalysed by L-amino-acid oxidase: 106970164, IL4I1.
- Methanethiol <=> Hydrogen sulfide. Methanethiol + Oxygen + H2O <=> Hydrogen sulfide + Formaldehyde + Hydrogen peroxide (R01851, EC 1.8.3.4). Catalysed by methanethiol oxidase: SELENBP1 (106979598).
- Thiosulfate <=> Sulfite. Thiosulfate + Cyanide ion <=> Sulfite + Thiocyanate (R01931, EC 2.8.1.1). Catalysed by thiosulfate/3-mercaptopyruvate sulfurtransferase: TST, MPST.
- ADP <=> AMP. ADP + H2O <=> AMP + Orthophosphate (R00122, EC 3.6.1.5). Catalysed by apyrase: ENTPD3, ENTPD1, ENTPD8.
- AMP <=> Adenosine. ATP + Adenosine <=> ADP + AMP (R00185, EC 2.7.1.20). Catalysed by adenosine kinase: ADK (106970989).
- Adenosine <=> Adenine. Adenosine + Orthophosphate <=> Adenine + alpha-D-Ribose 1-phosphate (R01561, EC 2.4.2.1). Catalysed by purine-nucleoside phosphorylase: PNP; purine-nucleoside/S-methyl-5'-thioadenosine phosphorylase / adenosine deaminase: LACC1.
- AMP <=> Adenine. AMP + Diphosphate <=> Adenine + 5-Phospho-alpha-D-ribose 1-diphosphate (R00190, EC 2.4.2.7). Catalysed by adenine phosphoribosyltransferase: APRT (106973501).
- P1,P4-Bis(5'-adenosyl)tetraphosphate <=> ATP. P1,P4-Bis(5'-adenosyl)tetraphosphate + H2O <=> ATP + AMP (R00184, EC 3.6.1.17). Catalysed by bis(5'-nucleosidyl)-tetraphosphatase: NUDT2 (106975853).
- ATP <=> AMP. ATP + H2O <=> AMP + Diphosphate (R00087, EC 3.6.1.9). Catalysed by ectonucleotide pyrophosphatase/phosphodiesterase family member 1/3: ENPP1, ENPP3.
- ATP <=> 3',5'-Cyclic AMP. ATP <=> 3',5'-Cyclic AMP + Diphosphate (R00089, EC 4.6.1.1). Catalysed by adenylate cyclase 1: ADCY1; adenylate cyclase 2: ADCY2; adenylate cyclase 3: ADCY3; adenylate cyclase 4: ADCY4; adenylate cyclase 5: ADCY5; adenylate cyclase 6: ADCY6; adenylate cyclase 7: ADCY7; adenylate cyclase 8: ADCY8; adenylate cyclase 9: ADCY9; adenylate cyclase 10: ADCY10, 106985419.
